# Pentose and glucuronate interconversions - Bacillus subtilis subsp. subtilis RO-NN-1
KEGG pathway bsr00040
Organism: Bacillus subtilis subsp. subtilis RO-NN-1 (Prokaryotes > Bacteria > Bacilli > Bacillus)
Projected from a reference pathway through KEGG orthologs, so not all of it need apply to this organism.
Class: Metabolism > Carbohydrate metabolism

## Galacturonate degradation, bacteria, galacturonate => pyruvate + glyceraldehyde-3P (module M00631, complete in this genome)
Step 1: D-Galacturonate <=> D-Tagaturonate (R01983, EC 5.3.1.12). Catalysed by glucuronate isomerase: uxaC (I33_1385).
Step 2: D-Tagaturonate => D-Altronate. D-Altronate + NAD+ <=> D-Tagaturonate + NADH + H+ (R02555, EC 1.1.1.58). Catalysed by tagaturonate reductase: I33_1393.
Step 3: D-Altronate => 2-Dehydro-3-deoxy-D-gluconate. D-Altronate <=> 2-Dehydro-3-deoxy-D-gluconate + H2O (R01540, EC 4.2.1.7). Catalysed by altronate hydrolase: I33_1394.
Step 4: 2-Dehydro-3-deoxy-D-gluconate <=> 2-Dehydro-3-deoxy-6-phospho-D-gluconate. ATP + 2-Dehydro-3-deoxy-D-gluconate <=> ADP + 2-Dehydro-3-deoxy-6-phospho-D-gluconate (R01541, EC 2.7.1.45). Catalysed by 2-dehydro-3-deoxygluconokinase: I33_2271.
Step 5: 2-Dehydro-3-deoxy-6-phospho-D-gluconate <=> Pyruvate + D-Glyceraldehyde 3-phosphate. 2-Dehydro-3-deoxy-6-phospho-D-gluconate <=> D-Glyceraldehyde 3-phosphate + Pyruvate (R05605, EC 4.1.2.14). Catalysed by 2-dehydro-3-deoxyphosphogluconate aldolase / (4S)-4-hydroxy-2-oxoglutarate aldolase: I33_2270.

## Further reactions
* UDP-glucose <=> UDP-glucuronate. UDP-glucose + H2O + 2 NAD+ <=> UDP-glucuronate + 2 NADH + 2 H+ (R00286, EC 1.1.1.22). Catalysed by UDPglucose 6-dehydrogenase: I33_3687, I33_3146, I33_3754.
* Xylitol <=> D-Xylulose. Xylitol + NAD+ <=> D-Xylulose + NADH + H+ (R01896, EC 1.1.1.14). Catalysed by L-iditol 2-dehydrogenase: I33_0702.
* D-Xylulose <=> D-Xylulose 5-phosphate. ATP + D-Xylulose <=> ADP + D-Xylulose 5-phosphate (R01639, EC 2.7.1.17). Catalysed by xylulokinase: xylB (I33_1966).
* Digalacturonate => D-Galacturonate. Digalacturonate + H2O <=> 2 D-Galacturonate (R07413, EC 3.2.1.67). Catalysed by galacturan 1,4-alpha-galacturonidase: I33_0804.
* D-Glucose 1-phosphate => UDP-glucose. UTP + D-Glucose 1-phosphate <=> Diphosphate + UDP-glucose (R00289, EC 2.7.7.9). Catalysed by UTP--glucose-1-phosphate uridylyltransferase: gtaB (I33_3697), I33_3144, galU (I33_2036).
* D-Glucuronate <=> D-Fructuronate (R01482, EC 5.3.1.12). Catalysed by glucuronate isomerase: uxaC.
* D-Mannonate <=> 2-Dehydro-3-deoxy-D-gluconate. D-Mannonate <=> 2-Dehydro-3-deoxy-D-gluconate + H2O (R05606, EC 4.2.1.8). Catalysed by mannonate dehydratase: uxuA (I33_1389).
* L-Xylulose <=> L-Xylulose 1-phosphate. ATP + L-Xylulose <=> ADP + L-Xylulose 1-phosphate (R01902, EC 2.7.1.5). Catalysed by rhamnulokinase: rhaB (I33_3207).
* 2,5-Dioxopentanoate => 2-Oxoglutarate. 2,5-Dioxopentanoate + NAD+ + H2O <=> 2-Oxoglutarate + NADH + H+ (R11768, EC 1.2.1.-). Catalysed by alpha-ketoglutaric semialdehyde dehydrogenase: I33_0287.
* D-Xylose <=> D-Xylulose (R01432, EC 5.3.1.5). Catalysed by xylose isomerase: xylA (I33_1965).
* D-Xylulose <=> D-Lyxose (R01898, EC 5.3.1.15). Catalysed by D-lyxose ketol-isomerase: I33_0483.
* Pectate => 4-(4-Deoxy-alpha-D-gluc-4-enuronosyl)-D-galacturonate. Pectate <=> 4-(4-Deoxy-alpha-D-gluc-4-enuronosyl)-D-galacturonate + Pectate (R02361, EC 4.2.2.2). Catalysed by pectate lyase: I33_0847; pectate lyase C: I33_3626.
* 5-Dehydro-4-deoxy-D-glucuronate <=> (4S)-4,6-Dihydroxy-2,5-dioxohexanoate (R04383, EC 5.3.1.17). Catalysed by 4-deoxy-L-threo-5-hexosulose-uronate ketol-isomerase: I33_2273.
* 2-Dehydro-3-deoxy-D-gluconate <=> (4S)-4,6-Dihydroxy-2,5-dioxohexanoate. 2-Dehydro-3-deoxy-D-gluconate + NAD+ <=> (4S)-4,6-Dihydroxy-2,5-dioxohexanoate + NADH + H+ (R01542, EC 1.1.1.127). Catalysed by 2-dehydro-3-deoxy-D-gluconate 5-dehydrogenase: kduD (I33_2274).
* D-Ribulose 5-phosphate <=> D-Xylulose 5-phosphate (R01529, EC 5.1.3.1). Catalysed by ribulose-phosphate 3-epimerase: rpe (I33_1766).
* D-Ribulose <=> D-Ribulose 5-phosphate. ATP + D-Ribulose <=> ADP + D-Ribulose 5-phosphate (R01526, EC 2.7.1.16). Catalysed by L-ribulokinase: araB (I33_2935).
* L-Arabinose <=> L-Ribulose (R01761, EC 5.3.1.4). Catalysed by L-arabinose isomerase: araA (I33_2936).
* L-Ribulose <=> L-Ribulose 5-phosphate. ATP + L-Ribulose <=> ADP + L-Ribulose 5-phosphate (R02439, EC 2.7.1.16). Catalysed by L-ribulokinase: araB.
* L-Ribulose 5-phosphate <=> D-Xylulose 5-phosphate (R05850, EC 5.1.3.4). Catalysed by L-ribulose-5-phosphate 4-epimerase: araD (I33_2934).

## Compounds on the reference map, across all species
Pyruvate; 2-Oxoglutarate; UDP-glucose; D-Glucose 1-phosphate; Glycerone phosphate; Glycerol; UDP-glucuronate; D-Xylose; D-Glucuronate; D-Ribulose 5-phosphate; 2-Dehydro-3-deoxy-D-gluconate; D-Arabinose; D-Xylulose 5-phosphate; L-Arabinose; Glycolaldehyde; D-Ribulose; D-Xylulose; L-Xylulose; D-Galacturonate; Xylitol; 2,5-Dioxopentanoate; Pectate; Ribitol; D-Lyxose; D-Xylonate; L-Ribulose; D-Mannonate; L-Arabitol; D-Tagaturonate; 3-Dehydro-L-gulonate; Pectin; CDP-ribitol; L-Gulonate; D-Altronate; D-Fructuronate; D-Ribitol 5-phosphate; L-Ribulose 5-phosphate; L-Lyxose; D-Arabitol; D-Xylonolactone; Digalacturonate; L-Glyceraldehyde; D-Xylono-1,4-lactone; beta-D-Glucuronoside; L-Xylulose 5-phosphate; 2-Dehydro-3-deoxy-D-xylonate; 5-Dehydro-4-deoxy-D-glucuronate; (4S)-4,6-Dihydroxy-2,5-dioxohexanoate; (4R,5S)-4,5,6-Trihydroxy-2,3-dioxohexanoate; D-Glucuronate 1-phosphate; L-Xylonate; L-Lyxonate; 4-(4-Deoxy-alpha-D-gluc-4-enuronosyl)-D-galacturonate; L-Xylulose 1-phosphate; 3-Dehydro-L-gulonate 6-phosphate; L-Galactonate; 2-Dehydro-3-deoxy-L-galactonate; D-Ribulose 1-phosphate; 4-Deoxy-L-threo-hex-4-enopyranuronate

## Modules complete in this genome
* Galacturonate degradation, bacteria, galacturonate => pyruvate + glyceraldehyde-3P (M00631)

## Related pathways
* Glycolysis / Gluconeogenesis; Citrate cycle (TCA cycle); Pentose phosphate pathway; Galactose metabolism; Ascorbate and aldarate metabolism; Starch and sucrose metabolism; Amino sugar and nucleotide sugar metabolism; Glycerolipid metabolism; Inositol phosphate metabolism; Riboflavin metabolism
